S-(6-hydroxy-4-methylhexan-4-yl)-L-cysteinylglycine degradation in an organism or community that the file does not name
Subsystem of filtered-Reactions.tbl (DriesClose/Validation-PaRMMoSaHN), a genome-scale metabolic model of an organism or community that the file does not name. It holds 7 reactions and 3 genes.

1. L-Cysteine hydrogen-sulfide-lyase (deaminating; pyruvate-forming) (rxn00566_c0), EC 4.4.1.1, 4.2.1.15
   H2O + L-Cysteine => H+ + Pyruvate + NH3 + H2S  (cytosol)
   Genes: MAHDIM_00730 or MAHDIM_04655 or MAHDIM_11165

2. L-Cystine L-Cysteine-lyase (deaminating) (rxn01735_c0), EC 4.4.1.1, 4.2.1.15
   H2O + L-Cystine <=> Pyruvate + NH3 + Thiocysteine  (cytosol)
   Genes: MAHDIM_00730 or MAHDIM_04655 or MAHDIM_11165

3. Cystathionine L-homocysteine-lyase (deaminating) (rxn00950_c0), EC 4.4.1.13, 4.4.1.6, 4.4.1.8
   H2O + Cystathionine => Pyruvate + NH3 + Homocysteine  (cytosol)
   Genes: MAHDIM_00730 or MAHDIM_04655

4. Selenocystathionine L-homocysteine-lyase (deaminating) (rxn03379_c0), EC 4.4.1.13, 4.4.1.6, 4.4.1.8
   H2O + Selenocystathionine => Pyruvate + NH3 + Selenohomocysteine  (cytosol)
   Genes: MAHDIM_00730 or MAHDIM_04655

5. S-Alkyl-L-cysteine alkylthiol-lyase (deaminating) (rxn06282_c0), EC 4.4.1.13, 4.4.1.6, 4.4.1.8
   H2O + H+ + S-Alkyl-L-cysteine => Pyruvate + NH3 + Alkyl thiol  (cytosol)
   Genes: MAHDIM_00730 or MAHDIM_04655

6. RS-CH2-CH(NH3+)COO- thiol-lyase (deaminating) (rxn06404_c0), EC 4.4.1.13, 4.4.1.6, 4.4.1.8
   H2O + H+ + S-Aryl-L-cysteine => Pyruvate + NH3 + RSH  (cytosol)
   Genes: MAHDIM_00730 or MAHDIM_04655

7. L-cystathionine L-homocysteine-lyase (deaminating; pyruvate-forming) (rxn15166_c0), EC 4.4.1.13, 4.4.1.6, 4.4.1.8
   H2O + (2R)-2-azaniumyl-4-{[(2R)-2-azaniumyl-2-carboxylatoethyl]sulfanyl}butanoate => Pyruvate + NH3 + Homocysteine  (cytosol)
   Genes: MAHDIM_00730 or MAHDIM_04655

Genes: MAHDIM_00730, MAHDIM_04655, MAHDIM_11165